pyrimidine deoxyribonucleotide phosphorylation in an organism or community that the file does not name
Subsystem of BPE_RA11 (Devlin-Moyer/macaw), a genome-scale metabolic model of an organism or community that the file does not name. It holds 4 reactions and 3 genes.

1. dCMP kinase, EC 2.7.4.25, 2.7.4.14, 2.7.4.13
   ATP + dCMP → ADP + dCDP  (system)
   Genes: BP0949

2. dCDP kinase, EC 2.7.4.6
   ATP + dCDP → ADP + dCTP  (system)
   Genes: BP2202

3. thymidylate kinase;dTMP kinase, EC 2.7.4.12, 2.7.4.13, 2.7.4.9
   ATP + dTMP → ADP + dTDP  (system)
   Genes: BP1847

4. dTDP kinase, EC 2.7.4.6
   ATP + dTDP → ADP + dTTP  (system)
   Genes: BP2202

Genes: BP2202, BP0949, BP1847